model_Lplantarum_diamond_auto (BioSystemsUM/merlinv4_paper): Betalain biosynthesis
Organism: Lactiplantibacillus plantarum WCFS1
12 reactions.

1. Dopamine quinone <=> 2-Descarboxy-cyclo-dopa
   Dopamine quinone <-> 2-Descarboxy-cyclo-dopa  (inside)

2. 2-Descarboxy-cyclo-dopa + Betalamic acid <=> 2-Descarboxy-betanidin + H2O
   Betalamic acid + 2-Descarboxy-cyclo-dopa <-> H2O + 2-Descarboxy-betanidin  (inside)

3. Dopaquinone <=> 2-Carboxy-2,3-dihydro-5,6-dihydroxyindole
   Dopaquinone <-> 2-Carboxy-2,3-dihydro-5,6-dihydroxyindole  (inside)

4. 2-Carboxy-2,3-dihydro-5,6-dihydroxyindole + Betalamic acid <=> Betanidin + H2O
   2-Carboxy-2,3-dihydro-5,6-dihydroxyindole + Betalamic acid <-> H2O + Betanidin  (inside)

5. Dopaxanthin quinone <=> Betanidin
   Dopaxanthin quinone <-> Betanidin  (inside)

6. 4,5-seco-Dopa <=> Betalamic acid + H2O
   4,5-seco-Dopa <-> H2O + Betalamic acid  (inside)

7. 3-Methoxytyramine + Betalamic acid <=> 3-Methoxytyramine-betaxanthin + H2O
   3-Methoxytyramine + Betalamic acid <-> H2O + 3-Methoxytyramine-betaxanthin  (inside)

8. cyclo-Dopa-glucuronylglucoside + Betalamic acid <=> Amaranthin + H2O
   cyclo-Dopa-glucuronylglucoside + Betalamic acid <-> H2O + Amaranthin  (inside)

9. 3,4-Dihydroxy-L-phenylalanine + Betalamic acid <=> Dopaxanthin + H2O
   Betalamic acid + 3,4-Dihydroxy-L-phenylalanine <-> H2O + Dopaxanthin  (inside)

10. Dopamine + Betalamic acid <=> Miraxanthin-V + H2O
   Dopamine + Betalamic acid <-> H2O + Miraxanthin-V  (inside)

11. cyclo-Dopa 5-O-glucoside + Betalamic acid <=> Betanin + H2O
   cyclo-Dopa 5-O-glucoside + Betalamic acid <-> H2O + Betanin  (inside)

12. L-Tyrosine + Betalamic acid <=> Portulacaxanthin II + H2O
   L-Tyrosine + Betalamic acid <-> H2O + Portulacaxanthin II  (inside)